One subsystem of Helicobacter pylori 26695 (Tharos-ux/miscoto_tp), a genome-scale metabolic model of Helicobacter pylori 26695: 8 reactions and 7 genes.

- Water + D-Erythrose 4-phosphate + Phosphoenolpyruvate -> hydrogenphosphate + 2-Dehydro-3-deoxy-D-arabino-heptonate 7-phosphate in the cytosol. 3-deoxy-D-arabino-heptulosonate 7-phosphate synthetase (EC 4.1.2.15), encoded by 0000000.0.peg.142.
- 2-Dehydro-3-deoxy-D-arabino-heptonate 7-phosphate -> hydrogenphosphate + 3-Dehydroquinate in the cytosol. 3-dehydroquinate synthase (EC 4.2.3.4), encoded by 0000000.0.peg.294.
- 3-Dehydroquinate -> Water + 3-Dehydroshikimate in the cytosol. 3-dehydroquinate dehydratase, irreversible (EC 4.2.1.10), encoded by 0000000.0.peg.1087.
- proton + Nicotinamide adenine dinucleotide phosphate - reduced + 3-Dehydroshikimate <-> Nicotinamide adenine dinucleotide phosphate + Shikimate in the cytosol. shikimate dehydrogenase (EC 1.1.1.25), encoded by 0000000.0.peg.1308.
- ATP + Shikimate -> proton + ADP + Shikimate 5-phosphate in the cytosol. shikimate kinase (EC 2.7.1.71), encoded by 0000000.0.peg.167.
- Phosphoenolpyruvate + Shikimate 5-phosphate <-> hydrogenphosphate + 5-O-(1-Carboxyvinyl)-3-phosphoshikimate in the cytosol. 3-phosphoshikimate 1-carboxyvinyltransferase (EC 2.5.1.19), encoded by 0000000.0.peg.414.
- 5-O-(1-Carboxyvinyl)-3-phosphoshikimate -> hydrogenphosphate + chorismate in the cytosol. chorismate synthase (EC 4.2.3.5), encoded by 0000000.0.peg.694.
- chorismate -> Prephenate in the cytosol. chorismate mutase (EC 5.4.99.5), no gene assigned.

Genes: 0000000.0.peg.694, 0000000.0.peg.142, 0000000.0.peg.294, 0000000.0.peg.1087, 0000000.0.peg.414, 0000000.0.peg.1308, 0000000.0.peg.167

Subsystem: Phenylalanine metabolism